One subsystem of Roseibacterium-elongatum (paromita98/RECONSTRUCTION-OF-GENOME-SCALE-METABOLIC-MODEL), a genome-scale metabolic model of Roseicyclus elongatus: 7 reactions and 4 genes.

- H+ + Acetyl-CoA + H4MPT → CoA + CO + 5-Methyl-H4MPT in the cytosol. carbon monoxide dehydrogenase/acetyl-CoA synthase (CODH/ACS) (EC 1.2.7.4), no gene assigned. Closed in the default model.
- H2O + 2 Oxidizedferredoxin + CO ⇌ 3 H+ + CO2 + 2 Reducedferredoxin in the cytosol. carbon-monoxide,water:ferredoxin oxidoreductase (EC 1.2.7.4), no gene assigned.
- 2 H+ + 2 Reducedferredoxin → 2 Oxidizedferredoxin + H2 in the cytosol. hydrogen:ferredoxin oxidoreductase (EC 1.12.7.2), encoded by (NZ_CP004372_1_161037_160063 or NZ_CP004372_1_16358_15486) and (NZ_CP004372_1_172211_171033 or NZ_CP004372_1_22483_20753).
- 4 H+ [cytosol] + 2 Reducedferredoxin [cytosol] ⇌ 2 Oxidizedferredoxin [cytosol] + 2 H+ [extracellular space] + H2 [cytosol]. ferredoxin hydrogenase (chemiosmosis) (EC 1.12.7.2), encoded by (NZ_CP004372_1_161037_160063 or NZ_CP004372_1_16358_15486) and (NZ_CP004372_1_172211_171033 or NZ_CP004372_1_22483_20753).
- 2 H+ [cytosol] + H2 [cytosol] + Ubiquinone-8 [cytosol] → 2 H+ [extracellular space] + Ubiquinol-8 [cytosol]. hydrogenase (ubiquinone-8: 2 protons) (periplasm) (EC 1.12.7.2), encoded by (NZ_CP004372_1_161037_160063 or NZ_CP004372_1_16358_15486) and (NZ_CP004372_1_172211_171033 or NZ_CP004372_1_22483_20753).
- 2 H+ [cytosol] + H2 [cytosol] + Menaquinone 8 [cytosol] → 2 H+ [extracellular space] + Menaquinol 8 [cytosol]. Hydrogenase (menaquinone8: 2 protons) (periplasm) (EC 1.12.7.2), encoded by (NZ_CP004372_1_161037_160063 or NZ_CP004372_1_16358_15486) and (NZ_CP004372_1_172211_171033 or NZ_CP004372_1_22483_20753).
- 2 H+ [cytosol] + H2 [cytosol] + 2-Demethylmenaquinone 8 [cytosol] → 2 H+ [extracellular space] + 2-Demethylmenaquinol 8 [cytosol]. Hydrogenase (Demethylmenaquinone-8: 2 protons) (periplasm) (EC 1.12.7.2), encoded by (NZ_CP004372_1_161037_160063 or NZ_CP004372_1_16358_15486) and (NZ_CP004372_1_172211_171033 or NZ_CP004372_1_22483_20753).

Genes: NZ_CP004372_1_161037_160063, NZ_CP004372_1_16358_15486, NZ_CP004372_1_172211_171033, NZ_CP004372_1_22483_20753

Subsystem: hydrogen production VI